AGORA2 Pseudomonas stutzeri SLG510A3 8: Thiamine metabolism
Organism: Pseudomonas stutzeri SLG510A3 8
9 reactions and 8 genes.
Reactions are grouped by the subsystem they have in other AGORA2 strains.

reaction | equation | compartment | EC | gene rule | PMID
AHMMPS: 4-amino-5-hydroxymethyl-2-methylpyrimidine synthetase | 5-amino-1-(5-phospho-D-ribosyl)imidazole + H2O -> 4-Amino-5-hydroxymethyl-2-methylpyrimidine + glycolaldehyde + 0.5 O2 + phosphate | cytoplasm | - | Pseudomonas_stutzeri_SLG510A3_8__.RAST.CDS.3948 | -
HMPK1: hydroxymethylpyrimidine kinase (ATP) | 4-Amino-5-hydroxymethyl-2-methylpyrimidine + ATP -> 4-Amino-2-methyl-5-phosphomethylpyrimidine + ADP + H+ | cytoplasm | 2.7.1.49 | Pseudomonas_stutzeri_SLG510A3_8__.RAST.CDS.3885 | -
PMPK: phosphomethylpyrimidine kinase | 4-Amino-2-methyl-5-phosphomethylpyrimidine + ATP -> 2-Methyl-4-amino-5-hydroxymethylpyrimidine diphosphate + ADP | cytoplasm | 2.7.4.7 | Pseudomonas_stutzeri_SLG510A3_8__.RAST.CDS.3885 | -
TMPPP: thiamine-phosphate diphosphorylase | 2-Methyl-4-amino-5-hydroxymethylpyrimidine diphosphate + 4-Methyl-5-(2-phosphoethyl)-thiazole + H+ -> Diphosphate + Thiamin monophosphate | cytoplasm | 2.5.1.3 | Pseudomonas_stutzeri_SLG510A3_8__.RAST.CDS.3886 | -
TMPK: thiamine-phosphate kinase | ATP + Thiamin monophosphate -> ADP + Thiamine diphosphate | cytoplasm | 2.7.4.16 | Pseudomonas_stutzeri_SLG510A3_8__.RAST.CDS.818 | -
AMPMS2: 4-amino-2-methyl-5-phosphomethylpyrimidine synthetase | 5-amino-1-(5-phospho-D-ribosyl)imidazole + H2O + NAD+ -> 4-Amino-2-methyl-5-phosphomethylpyrimidine + 2 Formate + 3 H+ + NADH | cytoplasm | - | - | -
GLYO: Glycine oxidase | Glycine + O2 -> Hydrogen peroxide + Iminoglycine | cytoplasm | 1.4.3.19 | Pseudomonas_stutzeri_SLG510A3_8__.RAST.CDS.963 | -
GLYO1: Glycine oxidase | Glycine + H2O + O2 -> glyoxylate + Hydrogen peroxide + Ammonium | cytoplasm | 1.4.3.19, 1.4.3.3 | Pseudomonas_stutzeri_SLG510A3_8__.RAST.CDS.963 | -
THZPSN: thiazole phosphate synthesis | ATP + L-cysteine + 1-deoxy-D-xylulose 5-phosphate + L-tyrosine -> 4-Hydroxy-benzyl alcohol + 4-Methyl-5-(2-phosphoethyl)-thiazole + L-alanine + AMP + CO2 + H2O + H+ + Diphosphate | cytoplasm | - | unknown gene and Pseudomonas_stutzeri_SLG510A3_8__.RAST.CDS.2817 and unknown genes and Pseudomonas_stutzeri_SLG510A3_8__.RAST.CDS.4143 and Pseudomonas_stutzeri_SLG510A3_8__.RAST.CDS.4144 | -

Genes: Pseudomonas_stutzeri_SLG510A3_8__.RAST.CDS.3948, Pseudomonas_stutzeri_SLG510A3_8__.RAST.CDS.963, Pseudomonas_stutzeri_SLG510A3_8__.RAST.CDS.3885, Pseudomonas_stutzeri_SLG510A3_8__.RAST.CDS.2817, Pseudomonas_stutzeri_SLG510A3_8__.RAST.CDS.4143, Pseudomonas_stutzeri_SLG510A3_8__.RAST.CDS.4144, Pseudomonas_stutzeri_SLG510A3_8__.RAST.CDS.818, Pseudomonas_stutzeri_SLG510A3_8__.RAST.CDS.3886